Klebsiella_pneumoniae_MGH_78578_SEED_model (yw595/SEED): Glycerol and Glycerol-3-phosphate Uptake and Utilization
Organism: Klebsiella pneumoniae subsp. pneumoniae MGH 78578
8 reactions and 12 genes.

- HCN + H2S2O3 <=> Sulfite + Thiocyanate in the cytosol. thiosulfate:cyanide sulfurtranserase (EC 2.8.1.1), encoded by peg.3834.
- ATP + Glycerol <=> ADP + Glycerol-3-phosphate in the cytosol. ATP:glycerol 3-phosphotransferase (EC 2.7.1.30), encoded by peg.4051.
- H2O + Glycerophosphoethanolamine <=> Glycerol-3-phosphate + Aminoethanol in the cytosol. sn-Glycero-3-phosphoethanolamine glycerophosphohydrolase (EC 3.1.4.46), encoded by (peg.2650) or (peg.3851).
- NAD + Glycerol-3-phosphate <=> NADH + H+ + Glycerone-phosphate in the cytosol. sn-Glycerol-3-phosphate:NAD+ 2-oxidoreductase (EC 1.1.1.8), encoded by peg.3992.
- FAD + Glycerol-3-phosphate <=> Glycerone-phosphate + FADH2 in the cytosol. sn-Glycerol-3-phosphate:(acceptor) 2-oxidoreductase (EC 1.1.99.5), encoded by (peg.2652 and peg.2653 and peg.2654) or (peg.3835).
- NADP + Glycerol-3-phosphate <=> NADPH + H+ + Glycerone-phosphate in the cytosol. sn-Glycerol-3-phosphate:NADP+ 2-oxidoreductase (EC 1.1.1.94), encoded by peg.3992.
- H2O + Glycerophosphocholine <=> Glycerol-3-phosphate + Choline in the cytosol. sn-Glycero-3-phosphocholine glycerophosphohydrolase (EC 3.1.4.46), encoded by (peg.2650) or (peg.3851).
- NAD + Glycerol <=> NADH + H+ + Glycerone in the cytosol. Glycerol:NAD+ oxidoreductase (EC 1.1.1.6), encoded by (peg.3536) or (peg.4283) or (peg.640).